L-arginine biosynthesis III (via N-acetyl-L-citrulline) in an organism or community that the file does not name
Subsystem of SGB_021 (petemeng/metagenomics-best-practices), a genome-scale metabolic model of an organism or community that the file does not name. It holds 8 reactions and 7 genes.

- H2O + 2 ATP + L-Glutamine + H2CO3 → Phosphate + 2 H+ + 2 ADP + L-Glutamate + Carbamoylphosphate in the cytosol. hydrogen-carbonate:L-glutamine amido-ligase (ADP-forming, carbamate-phosphorylating) (EC 6.3.5.5), encoded by SGB_021__k141_16848_7 and SGB_021__k141_33326_1.
- L-Glutamate + Acetyl-CoA → H+ + CoA + N-Acetyl-L-glutamate in the cytosol. Acetyl-CoA:L-glutamate N-acetyltransferase (EC 2.3.1.1), encoded by SGB_021__k141_23348_6 or SGB_021__k141_30529_7.
- ATP + N-Acetyl-L-glutamate ⇌ ADP + n-acetylglutamyl-phosphate in the cytosol. ATP:N-acetyl-L-glutamate 5-phosphotransferase (EC 2.7.2.8), encoded by SGB_021__k141_38835_7.
- Phosphate + NADP + 2-Acetamido-5-oxopentanoate ⇌ H+ + NADPH + n-acetylglutamyl-phosphate in the cytosol. N-acetyl-L-glutamate-5-semialdehyde:NADP+ 5-oxidoreductase (phosphrylating) (EC 1.2.1.38), encoded by SGB_021__k141_4822_3.
- 2-Oxoglutarate + N-Acetylornithine ⇌ L-Glutamate + 2-Acetamido-5-oxopentanoate in the cytosol. N2-Acetyl-L-ornithine:2-oxoglutarate aminotransferase (EC 2.6.1.11), no gene assigned.
- ATP + L-Aspartate + Citrulline → PPi + 2 H+ + AMP + L-Argininosuccinate in the cytosol. L-Citrulline:L-aspartate ligase (AMP-forming) (EC 6.3.4.5), encoded by SGB_021__k141_40176_18.
- L-Argininosuccinate ⇌ Fumarate + L-Arginine in the cytosol. 2-(Nomega-L-arginino)succinate arginine-lyase (fumarate-forming) (EC 4.3.2.1), encoded by SGB_021__k141_23348_6.
- NH3 + 2 ATP + H2CO3 → Phosphate + 2 H+ + 2 ADP + Carbamoylphosphate in the cytosol. rxn07456 (EC 6.3.5.5), encoded by SGB_021__k141_16848_7 and SGB_021__k141_33326_1.

Genes: SGB_021__k141_23348_6, SGB_021__k141_30529_7, SGB_021__k141_16848_7, SGB_021__k141_33326_1, SGB_021__k141_40176_18, SGB_021__k141_38835_7, SGB_021__k141_4822_3